One subsystem of AGORA 1.03 Staphylococcus xylosus NJ, a genome-scale metabolic model of Staphylococcus xylosus NJ: 7 reactions and 6 genes.

- H2O + Sucrose 6-phosphate -> D-Fructose + D-Glucose 6-phosphate in the cytosol. beta-fructofuranosidase (EC 3.2.1.26), encoded by g.31520.CDS.1114.
- 3-Phospho-D-glyceroyl phosphate + D-Glucose 1-phosphate <-> 3-Phospho-D-glycerate + Alpha-D-Glucose 1,6-bisphosphate in the cytosol. 3 phospho D glyceroyl phosphate alpha D glucose 1 phosphate 6 phosphotransferase, encoded by g.31520.CDS.2492.
- H2O + Maltose -> 2 D-glucose in the cytosol. Alpha-Glucosidase (EC 3.2.1.20), encoded by g.31520.CDS.2142.
- H2O + Maltose 6-phosphate -> D-Glucose 6-phosphate + D-glucose in the cytosol. maltose-6-phosphate hydrolase, no gene assigned.
- Acetyl-CoA + Maltose <-> Acetyl-maltose + CoA in the cytosol. maltose O-acetyltransferase (EC 2.3.1.79), encoded by g.31520.CDS.1095.
- H2O + alpha,alpha-Trehalose 6-phosphate -> D-Glucose 6-phosphate + D-glucose in the cytosol. trehalose-6-phosphate hydrolase (EC 3.2.1.122, 3.2.1.93), encoded by g.31520.CDS.1369.
- H2O + Trehalose -> 2 D-glucose in the cytosol. Alpha, Alpha-Trehalase (EC 3.2.1.28), encoded by g.31520.CDS.1093.

Subsystem: Starch and sucrose metabolism